Pentose phosphate pathway in an organism or community that the file does not name
Subsystem of lane821s003041_shovill (franciscozorrilla/soil_auxo), a genome-scale metabolic model of an organism or community that the file does not name. It holds 6 reactions and 7 genes.
The model file names no subsystems; reactions are grouped by the subsystem or pathway that their identifiers have in BiGG, VMH, KEGG or MetaCyc, so a group may be only a fragment of its pathway.

1. Glucose 6 phosphate isomerase (G6PI), EC 5.1.3.15, 5.3.1.9
   D-Glucose 6-phosphate <-> Beta D glucose 6 phosphate  (cytosol)
   Genes: contig00013_110

2. Ribose-5-phosphate isomerase (RPI), EC 5.3.1.6
   Alpha-D-Ribose 5-phosphate <-> D-Ribulose 5-phosphate  (cytosol)
   Genes: contig00013_54

3. Ribulose 5-phosphate 3-epimerase (RPE), EC 5.1.3.1
   D-Ribulose 5-phosphate <-> D-Xylulose 5-phosphate  (cytosol)
   Genes: contig00001_434

4. Transketolase (TKT1), EC 2.2.1.1
   Alpha-D-Ribose 5-phosphate + D-Xylulose 5-phosphate <-> Glyceraldehyde 3-phosphate + Sedoheptulose 7-phosphate  (cytosol)
   Genes: contig00001_247 or contig00014_50 or (contig00014_50 and contig00014_51)

5. Transaldolase (TALA), EC 2.2.1.2
   Glyceraldehyde 3-phosphate + Sedoheptulose 7-phosphate <-> D-Erythrose 4-phosphate + D-Fructose 6-phosphate  (cytosol)
   Genes: contig00013_33

6. Transketolase (TKT2), EC 2.2.1.1
   D-Erythrose 4-phosphate + D-Xylulose 5-phosphate <-> D-Fructose 6-phosphate + Glyceraldehyde 3-phosphate  (cytosol)
   Genes: contig00001_247 or contig00014_50 or (contig00014_50 and contig00014_51)

Genes: contig00013_110, contig00001_434, contig00013_54, contig00013_33, contig00001_247, contig00014_50, contig00014_51